Path2Models BMID000000141500: Tyrosine metabolism
Organism: Enterobacter cloacae (strain SCF1)
23 reactions and 24 genes.
The model assigns no subsystems; reactions are grouped by the KEGG pathway of their KEGG reaction, so a group may be only a fragment of its pathway. Arrows are two-way because the pipeline did not curate directions.

1. Succinate-semialdehyde:NADP+ oxidoreductase (MNXR4910_i), EC 1.2.1.16, 1.2.1.79
   2 H(+) + succinate(2-) + NADPH <=> 4-oxobutanoate + H2O + NADP(+)  (intracellular)
   Genes: Entcl_0876 or Entcl_2810 or MetaCyc_GH9V_892_MONOMER or MetaCyc_GH9V_2861_MONOMER

2. 5-carboxymethyl-2-hydroxymuconic-semialdehyde:NADP+ oxidoreductase (MNXR59642_i), EC 1.1.1.312, 1.2.1.45
   H(+) + H(+) + (3E)-5-oxopent-3-ene-1,2,5-tricarboxylate + NADPH <=> 5-Carboxymethyl-2-hydroxymuconic semialdehyde + H2O + NADP(+)  (intracellular)
   Genes: Entcl_3798

3. 3,4-Dihydroxyphenylacetate:oxygen 2,3-oxidoreductase (decyclizing) (MNXR56777_i), EC 1.13.11.15
   H(+) + 5-Carboxymethyl-2-hydroxymuconic semialdehyde <=> dioxygen + (3,4-dihydroxyphenyl)acetate  (intracellular)
   Genes: Entcl_3799 or MetaCyc_GH9V_3876_MONOMER

4. 4-hydroxyphenylacetate,NADH:oxygen oxidoreductase (3-hydroxylating) (MNXR10295_i), EC 1.14.14.9
   H2O + (3,4-dihydroxyphenyl)acetate + NAD(+) <=> H(+) + NADH(2-) + dioxygen + 4-hydroxyphenylacetate  (intracellular)
   Genes: Entcl_3805 or Entcl_3806

5. Succinate-semialdehyde:NAD+ oxidoreductase (MNXR4909_i), EC 1.2.1.16, 1.2.1.24
   2 H(+) + NADH(2-) + succinate(2-) <=> 4-oxobutanoate + H2O + NAD(+)  (intracellular)
   Genes: Entcl_0876 or Entcl_2810

6. 3,4-dihydroxyphenylethyleneglycol:NAD+ oxidoreductase (MNXR111_i), EC 1.1.1.1
   3,4-dihydroxyphenylethyleneglycol + NAD(+) <=> H(+) + NADH(2-) + 3,4-dihydroxymandelaldehyde  (intracellular)
   Genes: Entcl_2072 or Entcl_2245

7. 3-Hydroxyphenylacetate,NADH:oxygen oxidoreductase (3-hydroxylating) (MNXR15304_i), EC 1.14.14.9
   H2O + (3,4-dihydroxyphenyl)acetate + NAD(+) <=> H(+) + NADH(2-) + 3-hydroxyphenylacetate + dioxygen  (intracellular)
   Genes: Entcl_3805 or Entcl_3806

8. 5-carboxymethyl-2-hydroxymuconic-semialdehyde:NAD+ oxidoreductase (MNXR56603_i), EC 1.1.1.312, 1.2.1.45, 1.2.1.60
   2 H(+) + NADH(2-) + (3E)-5-oxopent-3-ene-1,2,5-tricarboxylate <=> 5-Carboxymethyl-2-hydroxymuconic semialdehyde + H2O + NAD(+)  (intracellular)
   Genes: Entcl_3798 or MetaCyc_GH9V_3875_MONOMER

9. Tyramine:oxygen oxidoreductase(deaminating)(flavin-containing) (MNXR5174_i), EC 1.4.3.21, 1.4.3.22, 1.4.3.4, 1.4.3.6, 1.4.9.2
   H2O + dioxygen + tyramine <=> NH4(+) + hydrogen peroxide + (4-hydroxyphenyl)acetaldehyde  (intracellular)
   Genes: Entcl_2424

10. 4-(2-Aminoethyl)-1,2-benzenediol:oxygen oxidoreductase(deaminating)(flavin-containing) (MNXR222_i), EC 1.4.3.21, 1.4.3.4, 1.4.3.6, 1.4.9.2
   H2O + dopamine + dioxygen <=> 3,4-dihydroxyphenylacetaldehyde + NH4(+) + hydrogen peroxide  (intracellular)
   Genes: Entcl_2424

11. L-Tyrosine:oxygen oxidoreductase (deaminating) (MNXR14134_i), EC 1.4.3.2
   H(+) + H2O + dioxygen + L-tyrosine zwitterion <=> H(+) + NH4(+) + 3-(4-hydroxyphenyl)pyruvate + hydrogen peroxide  (intracellular)
   Genes: Entcl_1672 or Entcl_2857 or Entcl_4116

12. L-tyrosine:2-oxoglutarate aminotransferase (MNXR32524_i), EC 2.6.1.1, 2.6.1.5, 2.6.1.57, 2.6.1.9
   2-oxoglutarate + L-tyrosine zwitterion <=> 3-(4-hydroxyphenyl)pyruvate + L-glutamate  (intracellular)
   Genes: Entcl_2857 or Entcl_1672 or Entcl_4116 or MetaCyc_GH9V_4197_MONOMER

13. L-tyrosine:pyruvate aminotransferase (MNXR18726_i), EC 2.6.1.58
   pyruvate + L-tyrosine zwitterion <=> 3-(4-hydroxyphenyl)pyruvate + L-alanine zwitterion  (intracellular)
   Genes: Entcl_1672 or Entcl_2857 or Entcl_4116

14. 4-Hydroxyphenylpyruvate:oxygen oxidoreductase (hydroxylating,decarboxylating) (MNXR120_i), EC 1.13.11.27
   CO(2) + homogentisate <=> 3-(4-hydroxyphenyl)pyruvate + dioxygen  (intracellular)

15. Homogentisate:oxygen 1,2-oxidoreductase (decyclizing) (MNXR2959_i), EC 1.13.11.5
   H(+) + 4-maleylacetoacetate <=> homogentisate + dioxygen  (intracellular)

16. 4-hydroxy-2-oxo-heptandioate succinate semialdehyde-lyase (pyruvate-forming) (MNXR59271_i), EC 4.1.2.-, 4.1.2.n4
   4-oxobutanoate + pyruvate <=> 4-hydroxy-2-ketopimelate  (intracellular)
   Genes: Entcl_3802 or MetaCyc_GH9V_3879_MONOMER

17. R04895 (MNXR59732_i), EC 4.2.1.-
   2-oxohept-3-enedioate + H2O <=> 4-hydroxy-2-ketopimelate  (intracellular)
   Genes: Entcl_3801 or MetaCyc_GH9V_3878_MONOMER

18. R04131 (MNXR59607_i), EC 4.2.1.-
   H2O + 2-Oxohept-3-enedioate <=> 4-hydroxy-2-ketopimelate  (intracellular)
   Genes: Entcl_3801

19. 5-Carboxymethyl-2-hydroxymuconate delta2,delta4-2-oxo,delta3-isomerase (MNXR41530_i), EC 5.3.3.10
   (3E)-5-oxopent-3-ene-1,2,5-tricarboxylate <=> 5-Carboxy-2-oxohept-3-enedioate  (intracellular)
   Genes: Entcl_3800

20. 5-oxopent-3-ene-1,2,5-tricarboxylate carboxy-lyase (MNXR41531_i), EC 4.1.1.68
   H(+) + 5-Carboxy-2-oxohept-3-enedioate <=> CO(2) + 2-oxohept-3-enedioate  (intracellular)
   Genes: Entcl_3797

21. R04134 (MNXR41433_i), EC 5.3.3.-
   2-oxohept-3-enedioate <=> 2-Oxohept-3-enedioate  (intracellular)
   Genes: Entcl_3797

22. 4-Maleylacetoacetate cis-trans-isomerase (MNXR3379_i), EC 5.2.1.2
   4-maleylacetoacetate <=> 4-fumarylacetoacetate(2-)  (intracellular)

23. 4-fumarylacetoacetate fumarylhydrolase (MNXR2339_i), EC 3.7.1.2
   H2O + 4-fumarylacetoacetate(2-) <=> H(+) + acetoacetate + fumarate(2-)  (intracellular)
   Genes: MetaCyc_GH9V_2037_MONOMER